blankName (saracardoso/Metabolic_Models): Cholesterol biosynthesis 2
Organism: Homo sapiens
4 reactions and 3 genes.

reaction | equation | compartment | EC | gene rule | PMID
MAR01533 | 5alpha-cholesta-7,24-dien-3beta-ol + H+ + NADPH -> lathosterol + NADP+ | cytosol | 1.3.1.72 | DHCR24 | 7946524
MAR01557 | H+ + lathosterol + NADH + O2 -> 2 H2O + NAD+ + provitamin D3 | cytosol | 1.14.21.6 | SC5D | 11731337, 7946524
MAR01565 | H+ + NADPH + provitamin D3 -> cholesterol + NADP+ | cytosol | 1.3.1.21 | DHCR7 | 15670717, 7946524, 9465114 Closed in the default model.
MAR01558 | H+ + lathosterol + NADPH + O2 -> 2 H2O + NADP+ + provitamin D3 | cytosol | 1.14.21.6 | SC5D | 11731337, 7946524

Genes: DHCR24, SC5D, DHCR7